# Cardiolipin Biosynthesis CL(a-13:0/i-20:0/a-17:0/i-21:0) (SMP0047905, PW048811)

Organism: Homo sapiens
Category: Disease

## Description
Cardiolipin (CL) is an important component of the inner mitochondrial membrane where it constitutes about 20% of the total lipid composition. It is essential for the optimal function of numerous enzymes that are involved in mitochondrial energy metabolism. (Wikipedia) Cardiolipin biosynthesis occurs mainly in the mitochondria, but there also exists an alternative synthesis route for CDP-diacylglycerol that takes place in the endoplasmic reticulum. This second route may supplement this pathway. All membrane-localized enzymes are coloured dark green in the image. First, dihydroxyacetone phosphate (or glycerone phosphate) from glycolysis is used by the cytosolic enzyme glycerol-3-phosphate dehydrogenase [NAD(+)] to synthesize sn-glycerol 3-phosphate. Second, the mitochondrial outer membrane enzyme glycerol-3-phosphate acyltransferase esterifies an acyl-group to the sn-1 position of sn-glycerol 3-phosphate to form 1-acyl-sn-glycerol 3-phosphate (lysophosphatidic acid or LPA). Third, the enzyme 1-acyl-sn-glycerol-3-phosphate acyltransferase converts LPA into phosphatidic acid (PA or 1,2-diacyl-sn-glycerol 3-phosphate) by esterifying an acyl-group to the sn-2 position of the glycerol backbone. PA is then transferred to the inner mitochondrial membrane to continue cardiolipin synthesis. Fourth, magnesium-dependent phosphatidate cytidylyltransferase catalyzes the conversion of PA into CDP-diacylglycerol. Fifth, CDP-diacylglycerol--glycerol-3-phosphate 3-phosphatidyltransferase synthesizes phosphatidylglycerophosphate (PGP). Sixth, phosphatidylglycerophosphatase and protein-tyrosine phosphatase dephosphorylates PGP to form phosphatidylglycerol (PG). Last, cardiolipin synthase catalyzes the synthesis of cardiolipin by transferring a phosphatidyl group from a second CDP-diacylglycerol to PG. It requires a divalent metal cation cofactor. Newly synthesized cardiolipins undergo remodeling, a process carried out by the enzyme tafazzin. A mutated tafazzin gene disrupts this post-synthetic remodeling and causes Barth syndrome (BTHS), an X-linked human disease (PMID: 16973164). BTHS patients seem to lack acyl specificity and consequently, many potential cardiolipin species can exist (PMID: 16226238).

## Reactions
1. NADH + Dihydroxyacetone phosphate + Hydrogen Ion => NAD + Glycerol 3-phosphate; catalyst: Glycerol-3-phosphate dehydrogenase [NAD(+)], cytoplasmic (GPD1)
2. Anteisotridecanoyl-CoA + Glycerol 3-phosphate => Coenzyme A + LPA(a-13:0/0:0); catalyst: Glycerol-3-phosphate acyltransferase 1, mitochondrial (GPAM)
3. LPA(a-13:0/0:0) + Isoeicosanoyl-CoA => Coenzyme A + PA(a-13:0/i-20:0); catalyst: 1-acyl-sn-glycerol-3-phosphate acyltransferase epsilon (AGPAT5)
4. Cytidine triphosphate + PA(a-13:0/i-20:0) => CDP-DG(a-13:0/i-20:0) + Pyrophosphate; catalyst: Phosphatidate cytidylyltransferase 2 (CDS2); EC 2.7.7.41
5. CDP-DG(a-13:0/i-20:0) + Glycerol 3-phosphate => Cytidine monophosphate + PGP(a-13:0/i-20:0); catalyst: CDP-diacylglycerol--glycerol-3-phosphate 3-phosphatidyltransferase, mitochondrial (PGS1); EC 2.7.8.5
6. Water + PGP(a-13:0/i-20:0) => PG(a-13:0/i-20:0) + Phosphate; catalyst: Phosphatidylglycerophosphatase and protein-tyrosine phosphatase 1 (PTPMT1)
7. PG(a-13:0/i-20:0) + CDP-DG(a-17:0/i-21:0) => Cytidine monophosphate + CL(a-13:0/i-20:0/a-17:0/i-21:0); catalyst: Cardiolipin synthase (CRLS1)

## Linked pathways
Glycolysis via Dihydroxyacetone phosphate

## Proteins
Phosphatidate cytidylyltransferase 2 (CDS2, O95674); Cardiolipin synthase (CRLS1, Q9UJA2); CDP-diacylglycerol--glycerol-3-phosphate 3-phosphatidyltransferase, mitochondrial (PGS1, Q32NB8); Glycerol-3-phosphate acyltransferase 1, mitochondrial (GPAM, Q9HCL2); Glycerol-3-phosphate dehydrogenase [NAD(+)], cytoplasmic (GPD1, P21695); Phosphatidylglycerophosphatase and protein-tyrosine phosphatase 1 (PTPMT1, Q8WUK0); 1-acyl-sn-glycerol-3-phosphate acyltransferase epsilon (AGPAT5, Q9NUQ2)

## Metabolites
Anteisotridecanoyl-CoA; CDP-DG(a-13:0/i-20:0); CDP-DG(a-17:0/i-21:0); CL(a-13:0/i-20:0/a-17:0/i-21:0); Coenzyme A; Cytidine monophosphate; Cytidine triphosphate; Dihydroxyacetone phosphate; Glycerol 3-phosphate; Hydrogen Ion; Isoeicosanoyl-CoA; LPA(a-13:0/0:0); NAD; NADH; PA(a-13:0/i-20:0); PG(a-13:0/i-20:0); PGP(a-13:0/i-20:0); Phosphate; Pyrophosphate; Water

## References
PMID 16678169, PMID 21173190, PMID 22409430, PMID 18238778, PMID 16460752, PMID 24549054, PMID 7772607, PMID 14702039, PMID 17974005